One subsystem of KBase model GCF_000009145.1, a genome-scale metabolic model of Nitrosomonas europaea ATCC 19718: 3 reactions and 3 genes.
The model file names no subsystems; reactions are grouped by the subsystem or pathway that their identifiers have in BiGG, VMH, KEGG or MetaCyc, so a group may be only a fragment of its pathway.

1. D-Fructose 1-phosphate D-glyceraldehyde-3-phosphate-lyase, EC 4.1.2.13
   D-fructose-1-phosphate <=> Glycerone-phosphate + D-Glyceraldehyde  (cytosol)
   Genes: ALW85_RS01710

2. D-Mannose 6-phosphate 1,6-phosphomutase, EC 5.4.2.8
   D-mannose-6-phosphate <=> D-Mannose1-phosphate  (cytosol)
   Genes: ALW85_RS09865

3. GDP:D-mannose-1-phosphate guanylyltransferase, EC 2.7.7.22
   GDP + D-Mannose1-phosphate <=> Phosphate + GDP-mannose  (cytosol)
   Genes: ALW85_RS11755

Subsystem: Fructose and mannose metabolism